Purine metabolism in Lactobacillus sp. UMNPBX18
Subsystem of Lactobacillus sp. UMNPBX18 (Tjmoutinho/Lactobacillus), a genome-scale metabolic model of Lactobacillus sp. UMNPBX18. It holds 59 reactions and 43 genes.
The model file names no subsystems; reactions are grouped by the subsystem or pathway that their identifiers have in BiGG, VMH, KEGG or MetaCyc, so a group may be only a fragment of its pathway.

reaction | equation | compartment | EC | gene rule | PMID
ATP phosphohydrolase (protein-secreting) | H2O + ATP -> ADP + Phosphate + H+ | cytosol | 3.6.1.15, 3.6.1.3, 3.6.1.5 | 2042029_._3_._peg_._2162 or 2042029_._3_._peg_._951 | -
guanosine-3',5'-bis(diphosphate) 3'-diphosphohydrolase | H2O + Guanosine 3',5'-bis(diphosphate) -> PPi + GDP | cytosol | 3.1.7.2 | 2042029_._3_._peg_._1128 | -
ATP:AMP phosphotransferase | ATP + AMP + H+ <-> 2 ADP | cytosol | 2.7.4.3 | 2042029_._3_._peg_._319 | -
2'-Deoxyguanosine 5'-triphosphate:oxydized-thioredoxin 2'-oxidoreductase | GTP + trdrd -> H2O + dGTP + trdox | cytosol | 1.17.4.2 | 2042029_._3_._peg_._2006 | -
ATP:dGDP phosphotransferase | ATP + dGDP <-> ADP + dGTP | cytosol | 2.7.4.6 | 2042029_._3_._peg_._2161 | -
5-phosphoribosylamine:diphosphate phospho-alpha-D-ribosyltransferase (glutamate-amidating) | H2O + L-Glutamine + PRPP -> PPi + L-Glutamate + H+ + 5-Phosphoribosylamine | cytosol | 2.4.2.14 | 2042029_._3_._peg_._1241 | -
5-Phospho-D-ribosylamine:glycine ligase (ADP-forming) | ATP + Glycine + 5-Phosphoribosylamine -> ADP + Phosphate + H+ + GAR | cytosol | 6.3.4.13 | 2042029_._3_._peg_._1237 | -
10-Formyltetrahydrofolate:5'-phosphoribosylglycinamide formyltransferase | 10-Formyltetrahydrofolate + GAR <-> H+ + Tetrahydrofolate + N-Formyl-GAR | cytosol | 2.1.2.2 | 2042029_._3_._peg_._1239 or 2042029_._3_._peg_._1239 | -
10-Formyltetrahydrofolate:5'-phosphoribosyl-5-amino-4-imidazolecarboxamide formyltransferase | 10-Formyltetrahydrofolate + AICAR <-> Tetrahydrofolate + FAICAR | cytosol | 2.1.2.3 | 2042029_._3_._peg_._1238 and 2042029_._3_._peg_._1238 | -
IMP 1,2-hydrolase (decyclizing) | H2O + IMP <-> FAICAR | cytosol | 2.1.2.3, 3.5.4.10 | 2042029_._3_._peg_._1238 and 2042029_._3_._peg_._1238 | -
5'-Phosphoribosylformylglycinamide:L-glutamine amido-ligase (ADP-forming) | H2O + ATP + L-Glutamine + N-Formyl-GAR -> ADP + Phosphate + L-Glutamate + H+ + 5'-Phosphoribosylformylglycinamidine | cytosol | 6.3.5.3 | 2042029_._3_._peg_._1242 and 2042029_._3_._peg_._1243 and 2042029_._3_._peg_._1244 | -
2-(Formamido)-N1-(5-phosphoribosyl)acetamidine cyclo-ligase (ADP-forming) | ATP + 5'-Phosphoribosylformylglycinamidine <-> ADP + Phosphate + H+ + AIR | cytosol | 6.3.3.1 | 2042029_._3_._peg_._1240 or 2042029_._3_._peg_._1240 | -
ATP:GDP phosphotransferase | ATP + GDP <-> ADP + GTP | cytosol | 2.7.4.6 | 2042029_._3_._peg_._2161 | -
Adenosine 5'-monophosphate phosphohydrolase | H2O + AMP -> Phosphate + Adenosine | cytosol | 3.1.3.5 | 2042029_._3_._peg_._2106 or 2042029_._3_._peg_._2107 | -
Adenosine ribohydrolase | H2O + Adenosine <-> D-Ribose + Adenine | cytosol | 3.2.2.1, 3.2.2.7, 3.2.2.8 | 2042029_._3_._peg_._26 | -
Xanthosine ribohydrolase | H2O + Xanthosine <-> D-Ribose + XAN | cytosol | 3.2.2.1, 3.2.2.8 | 2042029_._3_._peg_._26 | -
Inosine ribohydrolase | H2O + Inosine <-> D-Ribose + HYXN | cytosol | 3.2.2.1, 3.2.2.2, 3.2.2.8 | 2042029_._3_._peg_._26 | -
Guanosine ribohydrolase | H2O + Guanosine <-> D-Ribose + Guanine | cytosol | 3.2.2.1, 3.2.2.8 | 2042029_._3_._peg_._26 | -
guanosine:phosphate alpha-D-ribosyltransferase | Phosphate + Guanosine <-> Guanine + Ribose 1-phosphate | cytosol | 2.4.2.1, 2.4.2.15 | 2042029_._3_._peg_._1595 | -
GMP:diphosphate 5-phospho-alpha-D-ribosyltransferase | PRPP + Guanine -> PPi + H+ + GMP | cytosol | 2.4.2.22, 2.4.2.7, 2.4.2.8 | 2042029_._3_._peg_._1974 or 2042029_._3_._peg_._553 | -
inosine-5'-phosphate:NADP+ oxidoreductase (aminating) | NADPH + 2 H+ + GMP -> NADP + NH3 + IMP | cytosol | 1.6.6.8, 1.7.1.7 | 2042029_._3_._peg_._2048 | -
IMP:L-aspartate ligase (GDP-forming) | GTP + L-Aspartate + IMP -> Phosphate + GDP + 2 H+ + Adenylosuccinate | cytosol | 6.3.4.4 | 2042029_._3_._peg_._2047 | -
N6-(1,2-dicarboxyethyl)AMP AMP-lyase (fumarate-forming) | Adenylosuccinate <-> AMP + Fumarate | cytosol | 4.3.2.2 | 2042029_._3_._peg_._1246 or 2042029_._3_._peg_._1246 | -
1-(5'-Phosphoribosyl)-5-amino-4-(N-succinocarboxamide)-imidazole AMP-lyase | SAICAR <-> H+ + Fumarate + AICAR | cytosol | 4.3.2.2 | 2042029_._3_._peg_._1246 or 2042029_._3_._peg_._1246 | -
Inosine 5'-monophosphate phosphohydrolase | H2O + IMP -> Phosphate + Inosine | cytosol | 3.1.3.5, 3.1.3.99 | 2042029_._3_._peg_._2106 or 2042029_._3_._peg_._2107 | -
inosine:phosphate alpha-D-ribosyltransferase | Phosphate + Inosine <-> HYXN + Ribose 1-phosphate | cytosol | 2.4.2.1, 2.4.2.15 | 2042029_._3_._peg_._1595 | -
IMP:diphosphate phospho-D-ribosyltransferase | PRPP + HYXN -> PPi + H+ + IMP | cytosol | 2.4.2.8 | 2042029_._3_._peg_._1974 or 2042029_._3_._peg_._553 | -
IMP:NAD+ oxidoreductase | H2O + NAD + IMP <-> NADH + H+ + XMP | cytosol | 1.1.1.205 | 2042029_._3_._peg_._1593 | -
Xanthosine 5'-phosphate phosphohydrolase | H2O + XMP -> Phosphate + Xanthosine | cytosol | 3.1.3.5 | 2042029_._3_._peg_._2106 or 2042029_._3_._peg_._2107 | -
Xanthosine:orthophosphate ribosyltransferase | Phosphate + Xanthosine <-> XAN + Ribose 1-phosphate | cytosol | 2.4.2.-, 2.4.2.1 | 2042029_._3_._peg_._1595 | -
XMP:pyrophosphate phosphoribosyltransferase | PRPP + XAN -> PPi + H+ + XMP | cytosol | 2.4.2.22, 2.4.2.8 | (2042029_._3_._peg_._1974 or 2042029_._3_._peg_._553) or 2042029_._3_._peg_._334 | -
Adenosine:phosphate alpha-D-ribosyltransferase | Phosphate + Adenosine <-> Adenine + Ribose 1-phosphate | cytosol | 2.4.2.1 | 2042029_._3_._peg_._1595 | -
AMP:diphosphate phospho-D-ribosyltransferase | PRPP + Adenine -> PPi + AMP + H+ | cytosol | 2.4.2.7, 2.4.2.8 | 2042029_._3_._peg_._1900 | -
Deoxyadenosine:orthophosphate ribosyltransferase | Phosphate + Deoxyadenosine <-> Adenine + deoxyribose-1-phosphate | cytosol | 2.4.2.1 | 2042029_._3_._peg_._1595 | -
Deoxyguanosine:orthophosphate ribosyltransferase | Phosphate + Deoxyguanosine <-> Guanine + deoxyribose-1-phosphate | cytosol | 2.4.2.1, 2.4.2.4 | 2042029_._3_._peg_._1595 | -
Deoxyinosine:orthophosphate ribosyltransferase | Phosphate + Deoxyinosine <-> HYXN + deoxyribose-1-phosphate | cytosol | 2.4.2.1, 2.4.2.4 | 2042029_._3_._peg_._1595 | -
urate-3-ribonucleoside:phosphate D-ribosyltransferase | Phosphate + Urate-3-ribonucleoside <-> Urate + Ribose 1-phosphate | cytosol | 2.4.2.16 | 2042029_._3_._peg_._1596 | -
Guanosine 5'-monophosphate phosphohydrolase | H2O + GMP -> Phosphate + Guanosine | cytosol | 3.1.3.5 | 2042029_._3_._peg_._2106 or 2042029_._3_._peg_._2107 | -
ATP:GMP phosphotransferase | ATP + H+ + GMP <-> ADP + GDP | cytosol | 2.7.4.8 | (2042029_._3_._peg_._1641 or 2042029_._3_._peg_._752) or (2042029_._3_._peg_._1641 or 2042029_._3_._peg_._752) | -
ATP:adenosine 5'-phosphotransferase | ATP + Adenosine <-> ADP + AMP + H+ | cytosol | 2.7.1.20, 2.7.1.74 | 2042029_._3_._peg_._1077 | -
1-(5-Phosphoribosyl)-5-amino-4-carboxyimidazole:L-aspartate ligase (ADP-forming) | ATP + L-Aspartate + 5'-Phosphoribosyl-4-carboxy-5-aminoimidazole -> ADP + Phosphate + H+ + SAICAR | cytosol | 6.3.2.6 | 2042029_._3_._peg_._1245 or 2042029_._3_._peg_._1240 | -
ATP:IDP phosphotransferase | ATP + IDP <-> ADP + ITP | cytosol | 2.7.4.6 | 2042029_._3_._peg_._2161 | -
ADPribose ribophosphohydrolase | H2O + ADPribose -> AMP + 2 H+ + ribose-5-phosphate | cytosol | 3.6.1.-, 3.6.1.13, 3.6.1.21 | 2042029_._3_._peg_._1190 or 2042029_._3_._peg_._1936 | -
2'-Deoxyadenosine 5'-diphosphate:oxidized-thioredoxin 2'-oxidoreductase | ADP + trdrd -> H2O + dADP + trdox | cytosol | 1.17.4.1 | 2042029_._3_._peg_._112 and 2042029_._3_._peg_._113 and 2042029_._3_._peg_._991 | -
ATP:dAMP phosphotransferase | ATP + H+ + dAMP <-> ADP + dADP | cytosol | 2.7.4.11, 2.7.4.3 | 2042029_._3_._peg_._319 | -
ATP:dADP phosphotransferase | ATP + dADP <-> ADP + dATP | cytosol | 2.7.4.6 | 2042029_._3_._peg_._2161 | -
ATP:GTP 3'-diphosphotransferase | ATP + GTP <-> AMP + 2 H+ + Guanosine 5'-triphosphate,3'-diphosphate | cytosol | 2.7.6.5 | 2042029_._3_._peg_._1128 or (2042029_._3_._peg_._2058 or 2042029_._3_._peg_._2116) | -
2'-Deoxyguanosine 5'-diphosphate:oxidized-thioredoxin 2'-oxidoreductase | GDP + trdrd -> H2O + dGDP + trdox | cytosol | 1.17.4.1 | 2042029_._3_._peg_._112 and 2042029_._3_._peg_._113 and 2042029_._3_._peg_._991 | -
ATP:(d)GMP phosphotransferase | ATP + H+ + dGMP <-> ADP + dGDP | cytosol | 2.7.4.12, 2.7.4.8 | (2042029_._3_._peg_._1641 or 2042029_._3_._peg_._752) or (2042029_._3_._peg_._1641 or 2042029_._3_._peg_._752) | -
ATP:carbamate phosphotransferase | ATP + CO2 + NH3 <-> ADP + 2 H+ + Carbamoylphosphate | cytosol | 2.7.2.2 | 2042029_._3_._peg_._794 | -
5-Hydroxyisourate amidohydrolase | H2O + 5-Hydroxyisourate -> H+ + 5-Hydroxy-2-oxo-4-ureido-2,5-dihydro-1H-imidazole-5-carboxylate | cytosol | 3.5.2.17 | 2042029_._3_._peg_._1586 | -
rxn04457 | 5-Hydroxy-2-oxo-4-ureido-2,5-dihydro-1H-imidazole-5-carboxylate -> CO2 + (R)-Allantoin | cytosol | - | - | -
allantoate amidinohydrolase (decarboxylating) | H2O + 2 H+ + Allantoate -> CO2 + NH3 + Ureidoglycine | cytosol | 3.5.3.9 | 2042029_._3_._peg_._177 | -
Ureidoglycine aminohydrolase | H2O + Ureidoglycine <-> NH3 + Ureidoglycolate | cytosol | 3.5.3.-, 3.5.3.26 | 2042029_._3_._peg_._177 | -
2'-Deoxyadenosine 5'-triphosphate:oxydized-thioredoxin 2'-oxidoreductase | ATP + trdrd -> H2O + dATP + trdox | cytosol | 1.17.4.2 | 2042029_._3_._peg_._2006 | -
2'-Deoxyguanosine 5'-monophosphate phosphohydrolase | H2O + dGMP -> Phosphate + Deoxyguanosine | cytosol | 3.1.3.5 | 2042029_._3_._peg_._2106 or 2042029_._3_._peg_._2107 | -
ATP:deoxyguanosine 5'-phosphotransferase | ATP + Deoxyguanosine <-> ADP + H+ + dGMP | cytosol | 2.7.1.113 | ((2042029_._3_._peg_._1286 or 2042029_._3_._peg_._142) and (2042029_._3_._peg_._1286 or 2042029_._3_._peg_._142)) or (2042029_._3_._peg_._1286 or 2042029_._3_._peg_._142) | -
ATP:deoxyadenosine 5'-phosphotransferase | ATP + Deoxyadenosine <-> ADP + H+ + dAMP | cytosol | 2.7.1.76 | (2042029_._3_._peg_._1286 or 2042029_._3_._peg_._142) and (2042029_._3_._peg_._1286 or 2042029_._3_._peg_._142) | -
2'-Deoxyadenosine 5'-monophosphate phosphohydrolase | H2O + dAMP -> Phosphate + Deoxyadenosine | cytosol | 3.1.3.5 | 2042029_._3_._peg_._2106 or 2042029_._3_._peg_._2107 | -